Vitamin B6 metabolism in Streptococcus mutans NLML8
Subsystem of AGORA2 Streptococcus mutans NLML8, a genome-scale metabolic model of Streptococcus mutans NLML8, version 2.01. It holds 7 reactions and 10 genes.

- Glyceraldehyde 3-phosphate + L-glutamine + D-ribulose 5-phosphate(2-) => L-glutamate + 3 Water + proton + hydrogenphosphate + Pyridoxal 5-phosphate in the cytosol. Pyridoxine biosynthesis glutamine amidotransferase (EC 2.4.2.-), no gene assigned.
- L-glutamate + 2-Oxo-3-hydroxy-4-phosphobutanoate <=> 2-Oxoglutarate + O-Phospho-4-hydroxy-L-threonine in the cytosol. O-Phospho-4-hydroxy-L-threonine:2-oxoglutarate aminotransferase (EC 2.6.1.52), encoded by 857115.3.1657.peg.
- Water + O-Phospho-4-hydroxy-L-threonine => 4-Hydroxy-L-threonine + hydrogenphosphate in the cytosol. 4-Hydroxy-L-threonine synthase (EC 4.2.3.1), encoded by SMU88_RS08595 or thrC [WP_002269369.1].
- 4-Hydroxy-L-threonine + proton <=> 3-Aminopropane-1,2-diol + Carbon dioxide in the cytosol. 4-Hydroxy-L-threonine decarboxylase, encoded by WP_002301272.1.
- ATP + Pyridoxamine => ADP + proton + Pyridoxamine 5-phosphate in the cytosol. Pyridoxamine Kinase (EC 2.7.1.35), encoded by (SMU88_RS03480 or SMU88_RS08730) or (thrB [WP_002264309.1] or SMU88_RS08775).
- ATP + Pyridoxal => ADP + proton + Pyridoxal 5-phosphate in the cytosol. Pyridoxal Kinase (EC 2.7.1.35), encoded by 857115.3.121_11.peg or 857115.3.165_12.peg.
- ATP + Pyridoxine => ADP + proton + Pyridoxine 5-phosphate in the cytosol. Pyridoxine Kinase (EC 2.7.1.35), encoded by (SMU88_RS08730 or SMU88_RS03480) or (thrB [WP_002264309.1] or SMU88_RS08775).